572010.4 (emmamglass/ProbioticsAndWomensHealth), a genome-scale metabolic model of Slackia isoflavoniconvertens: subsystems with one or two reactions
The model file names no subsystems; reactions are grouped by the subsystem or pathway that their identifiers have in BiGG, VMH, KEGG or MetaCyc, so a group may be only a fragment of its pathway.
The model names genes by KEGG entries, such as sva:SVA_2285. These are probably homologs, not this organism's own genes.

Ether lipid metabolism
1. R07385, EC 3.1.4.4
   Plasmenylethanolamine + H2O <-> Aminoethanol + 2-Acyl-1-(1-alkenyl)-sn-glycero-3-phosphate + H+  (cytosol)
   Genes: sva:SVA_2285

Aminoacyl-tRNA biosynthesis
1. Glu-Trna(Gln):L-Glutamine Amido-Ligase(Adp-Forming), EC 6.3.5.7
   L-Glutamine + Glu-tRNA(Gln) + H2O + ATP <-> Gln-tRNA(Gln) + ADP + Phosphate + L-Glutamate + H+  (cytosol)
   Genes: ddt:AAY81_07560 or eyy:EGYY_20310 or ele:Elen_1074
2. Asp-tRNA(Asn):L-glutamine amido-ligase (ADP-forming), EC 6.3.5.6
   Asn-tRNA(Asn) + ADP + Phosphate + L-Glutamate + 2 H+ <-> Asp-tRNA(Asn) + H2O + ATP + L-Glutamine  (cytosol)
   Genes: ddt:AAY81_07560 or eyy:EGYY_20310 or ele:Elen_1074

molybdenum cofactor biosynthesis
1. ATP:molybdopterin adenylyltransferase, EC 2.7.7.75
   Molybdopterin + ATP <-> 5'-O-{[({[(5aR,8R,9aR)-2-amino-4-oxo-6-sulfanyl-7-sulfido-3,5,5a,8,9a,10-hexahydro-4H-pyrano[3,2-g]pteridin-8-yl]methoxy}phosphinato)oxy]phosphinato}adenosine + PPi  (cytosol)
   Genes: gpa:GPA_16290 or tfr:BR63_07755 or rpne:NCTC8284_03738
2. Adenylyl-Molybdopterin:Molybdate Molybdate Transferase (Amp-Forming), EC 2.10.1.1
   Molybdate + H+ + 5'-O-{[({[(5aR,8R,9aR)-2-amino-4-oxo-6-sulfanyl-7-sulfido-3,5,5a,8,9a,10-hexahydro-4H-pyrano[3,2-g]pteridin-8-yl]methoxy}phosphinato)oxy]phosphinato}adenosine <-> Mo-molybdopterin + H2O + AMP  (cytosol)
   Genes: shi:Shel_01680 or iva:Isova_2221 or ccu:Ccur_10220 or shi:Shel_26610 or ocd:FHY55_02175 or aai:AARI_04680 or dde:Dde_3228

cyanate degradation
1. Carbonic acid hydro-lyase, EC 4.2.1.1
   H2CO3 + H+ <-> H2O + CO2  (cytosol)
   Genes: alg:AQULUS_11450

D-Arginine and D-ornithine metabolism
1. D-Arginine:2-oxoglutarate aminotransferase, EC 2.6.1.21
   D-Arginine + 2-Oxo acid <-> 2-Oxo-5-guanidinopentanoate + D-Amino acid  (cytosol)
   Genes: cso:CLS_19230
2. D-Ornithine:2-oxoglutarate aminotransferase, EC 2.6.1.21
   D-Ornithine + 2-Oxo acid <-> 2-Oxo-5-aminovalerate + D-Amino acid  (cytosol)
   Genes: cso:CLS_19230

Lysine degradation
1. D-Lysine:2-oxocarboxylate aminotransferase, EC 2.6.1.21
   D-Lysine + 2-Oxo acid <-> 2-Oxo-6-aminocaproate + D-Amino acid  (cytosol)
   Genes: cso:CLS_19230

Fluorobenzoate degradation
1. 5-fluoromuconolactone lactonohydrolase, EC 3.1.1.45
   5-Fluoromuconolactone + H2O <-> F- + 2 H+ + Maleylacetate  (cytosol)
   Genes: lgl:AO203_08880 or dpg:DESPIGER_0862
2. 4-fluoromuconolactone lactonohydrolase, EC 3.1.1.45
   4-Fluoromuconolactone + H2O <-> 2 H+ + F- + Maleylacetate  (cytosol)
   Genes: lgl:AO203_08880 or dpg:DESPIGER_0862

Toluene degradation
1. Dienelactone Hydrolase, EC 3.1.1.45
   2-Chloro-5-methyl-cis-dienelactone + H2O <-> 2-Chloro-5-methylmaleylacetate + H+  (cytosol)
   Genes: lgl:AO203_08880 or dpg:DESPIGER_0862
2. Dienelactone Hydrolase, EC 3.1.1.45
   3-Chloro-2-methylmaleylacetate + H+ -> 3-Chloro-2-methyldienelactone + H2O  (cytosol)
   Genes: lgl:AO203_08880 or dpg:DESPIGER_0862

S-methyl-5'-thioadenosine degradation III
1. S-Methyl-5'-Thioadenosine Amidohydrolase, EC 3.5.4.31
   5-Methylthioadenosine + H2O + H+ <-> 5'-Deoxy-5'-methylthioinosine + NH3  (cytosol)
   Genes: snx:SPNOXC11900 or shi:Shel_01530

Biotin metabolism
1. Biotin:CoA ligase (AMP-forming), EC 6.2.1.11, 6.3.4.10, 6.3.4.11
   BIOT + ATP -> Biotinyl-5-AMP + PPi  (cytosol)
   Genes: shi:Shel_02060 or wci:WS105_0555
2. Biotinyl-5'-AMP:apo-[carboxylase] ligase (AMP-forming), EC 6.3.4.10, 6.3.4.11, 6.3.4.15
   Apo-[carboxylase] + Biotinyl-5-AMP <-> Holo-[carboxylase] + AMP + 2 H+  (cytosol)
   Genes: shi:Shel_02060 or wci:WS105_0555

N-Glycan biosynthesis
1. GDPmannose:dolichyl-phosphate O-beta-D-mannosyltransferase, EC 2.4.1.83
   GDP-mannose + Dolichyl phosphate + H+ <-> Dolichyl phosphate D-mannose + GDP  (cytosol)
   Genes: nph:NP_4658A or mem:Memar_1468 or das:Daes_1980

Glycosphingolipid biosynthesis - ganglio series
1. N-Acetyl-D-galactosaminyl-(N-acetylneuraminyl)-D-galactosyl-D- glucosylceramide N-acetylhexosaminohydrolase, EC 3.2.1.52
   GM2 + H2O <-> N-Acetyl-beta-D-galactosamine + GM3  (cytosol)
   Genes: erm:EYR00_13495

superpathway of seleno-compound metabolism
1. O3-Acetyl-L-serine acetate-lyase (adding hydrogen sulfide), EC 2.5.1.47
   Selenide + O-Acetyl-L-serine <-> Selenocysteine + Acetate  (cytosol)
   Genes: fpr:FP2_22970

Geraniol degradation
1. 3-hydroxy-5-methylhex-4-enoyl-CoA hydro-lyase, EC 4.2.1.-, 4.2.1.17
   (2E)-5-Methylhexa-2,4-dienoyl-CoA + H2O <-> 3-Hydroxy-5-methylhex-4-enoyl-CoA  (cytosol)
   Genes: aoi:AORI_2198
2. 3-hydroxy-5-methylhex-4-enoyl-CoA:NAD+ oxidoreductase, EC 1.1.1.35
   NAD + 3-Hydroxy-5-methylhex-4-enoyl-CoA <-> 5-Methyl-3-oxo-4-hexenoyl-CoA + NADH + H+  (cytosol)
   Genes: mru:mru_0990

unsaturated, even numbered fatty acid beta-oxidation
1. Atech2, EC 4.2.1.119, 4.2.1.17, 4.2.1.55
   3-Hydroxybutanoyl-CoA <-> H2O + Crotonyl-CoA  (cytosol)
   Genes: aoi:AORI_2198

Biosynthesis of unsaturated fatty acids
1. rxn07573, EC 1.1.1.-
   3-Oxostearoyl-CoA + NADPH + H+ <-> 3-Hydroxystearoyl-CoA + NADP  (cytosol)
   Genes: caer:CSV91_00265 or ntd:EGO55_06310 or aeq:AEQU_0443

itaconate biosynthesis II
1. trans-Aconitate delta2-delta3-isomerase, EC 5.3.3.7
   trans-Aconitate <-> cis-Aconitate  (cytosol)
   Genes: psv:PVLB_14130

Phosphonate and phosphinate metabolism
1. acetyl-CoA:demethylphosphinothricin N-acetyltransferase, EC 2.3.1.-, 2.3.1.183
   Demethylphosphinothricin + Acetyl-CoA <-> N-Adpt + CoA + H+  (cytosol)
   Genes: sxi:SXIM_43020

Caprolactam degradation
1. dicarboxylate acyl-coa dehydrogenase (c6:0), EC 1.3.99.-
   FADH2 + 5-Carboxy-2-pentenoyl-CoA -> Adipyl-CoA + FAD  (cytosol)
   Genes: bon:A361_14570 or sphf:DM480_09975
2. epsilon-Caprolactone lactonohydrolase, EC 3.1.1.-, 3.1.1.17
   2-Oxepanone + H2O -> 6-Hydroxyhexanoate + H+  (cytosol)
   Genes: lmoi:VV02_08280 or rbm:TEF_13045 or lmoi:VV02_16325

Streptomycin biosynthesis
1. Hexokinase, EC 2.7.1.1, 2.7.1.2
   D-Glucose + ATP <-> D-glucose-6-phosphate + ADP + H+  (cytosol)
   Genes: ele:Elen_2151
2. Dtdp-4-Dehydrorhamnose Reductase, EC 1.1.1.133
   dTDP-4-oxo-L-rhamnose + NADPH + H+ <-> dTDP-rhamnose + NADP  (cytosol)
   Genes: shi:Shel_11820

Penicillin and cephalosporin biosynthesis
1. Penicillin amidohydrolase, EC 3.5.1.11
   Penam + H2O <-> 6-Aminopenicillanate + Carboxylic acid  (cytosol)
   Genes: psuu:Psuf_084930

Biosynthesis of ansamycins
1. 1-deoxy-1-imino-D-erythrose 4-phosphate synthase, EC 2.2.1.1
   Aminofructose 6-phosphate + ribose-5-phosphate <-> Iminoerythrose 4-phosphate + Sedoheptulose7-phosphate  (cytosol)
   Genes: shi:Shel_09030 or shi:Shel_09040

Carbon fixation in photosynthetic organisms
1. Transketolase, Putative, EC 2.2.1.1
   D-fructose-6-phosphate + Glyceraldehyde3-phosphate <-> D-Erythrose4-phosphate + D-Xylulose5-phosphate  (cytosol)
   Genes: shi:Shel_09030 or shi:Shel_09040
2. Sedoheptulose 1,7-Bisphosphate D-Glyceraldehyde-3-Phosphate-Lyase, EC 4.1.2.-, 4.1.2.13
   Glycerone-phosphate + D-Erythrose4-phosphate <-> Sedoheptulose 1,7-bisphosphate  (cytosol)
   Genes: shi:Shel_19790

Ascorbate and aldarate metabolism
1. D-Glucuronolactone:NAD+ oxidoreductase, EC 1.2.1.3
   Glucurone + 2 H2O + NAD <-> D-Glucarate + NADH + 3 H+  (cytosol)
   Genes: aarg:Aargi30884_10040

Butirosin and neomycin biosynthesis
1. FMN reductase, EC 1.5.1.-, 1.5.1.29, 1.5.1.38
   NADPH + FMN + H+ <-> NADP + FMNH2  (cytosol)
   Genes: psb:Psyr_3233 or ssm:Spirs_3135

Styrene degradation
1. Acrylamidase, EC 3.5.1.4
   Acrylamide + H2O -> Acrylate + NH3  (cytosol)
   Genes: lagg:B0E33_10030

superpathway of (Kdo)2-lipid A biosynthesis
1. D-Arabinose-5-Phosphate Aldose-Ketose-Isomerase, EC 5.3.1.13
   D-Ribulose5-phosphate <-> D-Arabinose5-phosphate  (cytosol)
   Genes: hals:D7D81_04350

Phenylpropanoid biosynthesis
1. Beta-D-Glucosyl-2-Coumarinate Glucohydrolase, EC 3.2.1.21
   beta-D-Glucosyl-2-coumarinate + H2O <-> 2-Coumarinate + beta-D-Glucose  (cytosol)
   Genes: lxy:O159_27230

lactose degradation II
1. 3-Ketolactose Hydrolase, EC 3.2.1.23
   3-Ketolactose + H2O <-> 3-Keto-beta-D-galactose + beta-D-Glucose  (cytosol)
   Genes: scg:SCI_1409

Sphingolipid metabolism
1. R06099, EC 3.2.1.23
   LacCer + H2O <-> alpha-D-Galactose + Glucocerebroside  (cytosol)
   Genes: scg:SCI_1409
2. Sulfatide sulfohydrolase, EC 3.1.6.1, 3.1.6.8
   Sulfatide + H2O <-> Cerebroside + Sulfate + H+  (cytosol)
   Genes: vir:X953_15095

Tropane, piperidine and pyridine alkaloid biosynthesis
1. (E)-cinnamoyl-CoA:(R)-phenyllactate CoA-transferase, EC 2.8.3.17
   (E)-Cinnamoyl-CoA + PLCT <-> (R)-Phenyllactyl-CoA + H+ + (E)-Cinnamate  (cytosol)
   Genes: cby:CLM_3725

Metabolism of xenobiotics by cytochrome P450
1. Trichloroethanol:NAD+ oxidoreductase, EC 1.1.1.1
   Chloral hydrate + NADH + H+ <-> Trichloroethanol + H2O + NAD  (cytosol)
   Genes: bfr:BF1290

Naphthalene degradation
1. Alcohol:Nad+ Oxidoreductase, EC 1.1.1.1
   (2-Naphthyl)methanol + NAD <-> 2-Naphthaldehyde + NADH + H+  (cytosol)
   Genes: bfr:BF1290 or blab:EYS05_02125
2. 1-Hydroxymethylnaphthalene:Nad+ Oxidoreductase, EC 1.1.1.1
   1-Naphthalenemethanol + NAD <-> 1-Naphthaldehyde + NADH + H+  (cytosol)
   Genes: bfr:BF1290 or blab:EYS05_02125

Tyrosine metabolism
1. 3,4-Dihydroxyphenylglycolaldehyde Reductase, EC 1.1.1.1
   3,4-Dihydroxymandelaldehyde + NADH + H+ <-> 3,4-Dihydroxyphenylethyleneglycol + NAD  (cytosol)
   Genes: bfr:BF1290 or blab:EYS05_02125
2. 4-Hydroxyphenylpyruvate:oxygen oxidoreductase (decarboxylating), EC 1.2.3.13
   2 p-hydroxyphenylpyruvate + O2 -> 2 4-Hydroxyphenylacetate + 2 CO2  (cytosol)

Retinol metabolism
1. Retinol Dehydrogenase, EC 1.1.1.1, 1.1.1.105
   Retinol + NAD <-> Retinal + NADH + H+  (cytosol)
   Genes: bfr:BF1290

enterobacterial common antigen biosynthesis
1. Udp-N-Acetyl-D-Glucosamine:Undecaprenyl-Phosphate N-Acetyl-D-Glucosamine Phosphotransferase, EC 2.7.8.33
   UDP-N-acetylglucosamine + Undecaprenylphosphate <-> Undecaprenyl diphospho N-acetyl-glucosamine + UMP  (cytosol)
   Genes: gme:Gmet_2161

Steroid hormone biosynthesis
1. Estrone 3-sulfate sulfohydrolase, EC 3.1.6.1, 3.1.6.2
   Estrone 3-sulfate + H2O -> Estrone + Sulfate + H+  (cytosol)
   Genes: vir:X953_15095

L-methionine biosynthesis IV (archaea)
1. rxn41427_c, EC 2.8.1.m
   2 Reduced-ferredoxins + 3 H+ + H2S + L-Aspartate4-semialdehyde <-> 2 Oxidized-ferredoxins + H2O + Homocysteine  (cytosol)

nitrogen fixation II (flavodoxin)
1. Reduced Flavodoxin:Dinitrogen Oxidoreductase (Atp-Hydrolysing), EC 1.19.6.1
   6 Reduced-flavodoxins + H2O + ATP + 7 H+ + N2 <-> 6 Oxidized-flavodoxins + ADP + Phosphate + 2 NH3  (cytosol)

4-aminophenol degradation
1. benzene-1,4-diol synthase, EC 3.5.4.-
   p-Aminophenol + H2O + H+ <-> NH3 + Quinol  (cytosol)

oleoresin monoterpene volatiles biosynthesis
1. (-)-Beta-Phellandrene Synthase, EC 4.2.3.52
   Geranyldiphosphate -> PPi + H+ + (-)-beta-Phellandrene  (cytosol)

iron reduction and absorption
1. RXN-9458.ce
   2 Fe2+ [extracellular] <-> 2 Fe2+ [cytosol]

poly(ribitol phosphate) wall teichoic acid biosynthesis I (B. subtilis)
1. Udp-N-Acetyl-D-Mannosamine:N-Acetyl-Beta-D-Glucosaminyldiphosphoundecaprenol Beta-1,4-N-Acetylmannosaminyltransferase, EC 2.4.1.187
   UDP-N-acetyl-D-mannosamine + Undecaprenyl diphospho N-acetyl-glucosamine <-> N-Acetyl-beta-D-mannosaminyl-1,4-N-acetyl-D- glucosaminyldiphosphoundecaprenol + UDP  (cytosol)

9-decynoate biosynthesis
1. acyl-[acyl-carrier-protein] synthetase  (n-C10:0), EC 6.2.1.20
   Decanoate + ATP + ACP <-> PPi + AMP + H+ + Decanoyl-ACP  (cytosol)

L-lysine biosynthesis I
1. L-Aspartate-4-Semialdehyde Hydro-Lyase (Adding Pyruvate And Cyclizing), EC 4.2.1.52
   Pyruvate + L-Aspartate4-semialdehyde -> Dihydrodipicolinate + 2 H2O + H+  (cytosol)

pyoverdine I biosynthesis
1. RXN-11126
   2 N5-formyl-N5-hydroxy-L-ornithine + L-Glutamate + L-Lysine + L-Arginine + 2 L-Serine + L-Tyrosine + 2 L-Threonine + L-2,4-Diaminobutyrate <-> ferribactin + 12 H2O  (cytosol)
2. rxn42091_c
   11 ATP + L-Glutamate + L-Lysine + L-Arginine + 2 L-Serine + L-Tyrosine + 2 L-Threonine + L-2,4-Diaminobutyrate + 2 N5-formyl-N5-hydroxy-L-ornithine <-> H2O + 11 PPi + 11 AMP + 22 H+ + ferribactin  (cytosol)

TCA cycle VII (acetate-producers)
1. Fad-Dependent Malate Dehydrogenase, EC 1.1.5.4, 1.1.99.16
   L-Malate + Ubiquinone-8 -> Oxaloacetate + Ubiquinol-8  (cytosol)

nitrate reduction V (assimilatory)
1. Nitrite reductase (NAD(P)H), EC 1.7.1.4
   3 NADH-P-OR-NOP + 4 H+ + Nitrite <-> 3 NAD(P)+ + 2 H2O + NH3  (cytosol)

nitrate reduction I (denitrification)
1. nitrate transport in via nitrite antiport
   Nitrite [extracellular] + Nitrate [extracellular] <-> Nitrite [cytosol] + Nitrate [cytosol]

nitrite-dependent anaerobic methane oxidation
1. R09996
   2 NO <-> O2 + N2  (cytosol)

rubber biosynthesis
1. Farnesyl Diphosphate:Isopentenyl Diphosphate Farnesyl Cistransferase, EC 2.5.1.-
   Isopentenyldiphosphate + Farnesyldiphosphate -> trans,trans,cis-Geranylgeranyl diphosphate + PPi + H+  (cytosol)

Bisphenol degradation
1. aryl-ester hydrolase, EC 3.1.1.-, 3.1.1.2
   H2O + 4-Hydroxyphenylacetate <-> Acetate + Quinol  (cytosol)

archaetidylserine and archaetidylethanolamine biosynthesis
1. rxn45744_c
   (2S)-2,3-bis{[(3R,7R,11R)-3,7,11,15-tetramethylhexadecyl]oxy}propyl phosphate + 16 Oxidized-ferredoxins <-> 2,3-Bis-O-(geranylgeranyl)glycerol 1-phosphate + 16 H+ + 16 Reduced-ferredoxins  (cytosol)
2. rxn46348_c, EC 1.3.1.101
   8 NAD(P)+ + (2S)-2,3-bis{[(3R,7R,11R)-3,7,11,15-tetramethylhexadecyl]oxy}propyl phosphate <-> 8 H+ + 2,3-Bis-O-(geranylgeranyl)glycerol 1-phosphate + 8 NADH-P-OR-NOP  (cytosol)